One subsystem of AGORA2 Klebsiella pneumoniae subsp pneumoniae KPNIH2, a genome-scale metabolic model of Klebsiella pneumoniae subsp pneumoniae KPNIH2, version 2.01: 6 reactions and 20 genes.
Reactions are grouped by the subsystem they have in other AGORA2 strains.

1. Retinol Dehydrogenase (All-Trans), EC 1.1.1.1, 1.1.1.105
   NAD+ + All-trans-Retinol <-> H+ + NADH + All-trans-Retinal  (cytoplasm)
   Genes: KPNIH2_RS16720 or WP_004151585.1 or WP_002901714.1 or WP_002886990.1 or KPNIH2_RS19045 or KPNIH2_RS15120 or WP_002901258.1 or KPNIH2_RS13460 or WP_004151164.1 or KPNIH2_RS04980 or WP_004151427.1 or KPNIH2_RS17380 or KPNIH2_RS0129045 or WP_002904422.1

2. Retinal Dehydrogenase, EC 1.2.1.36
   H2O + NAD+ + All-trans-Retinal -> 2 H+ + NADH + all-trans-retinoate  (cytoplasm)
   Genes: KPNIH2_RS16050 or WP_004151587.1

3. Retinol Isomerase (11-Cis), EC 5.2.1.7
   All-trans-Retinol <-> 11-cis-retinol  (cytoplasm)
   Genes: WP_002922909.1

4. Long-Chain-Alcohol O-Fatty-Acyltransferase, EC 2.3.1.75, 2.3.1.76, 2.3.1.135
   Palmitoyl-CoA (n-C16:0CoA) + 11-cis-retinol <-> 11-Cis-Retinyl-Palmitate + CoA  (cytoplasm)
   Genes: WP_002913196.1 or KPNIH2_RS26920 or WP_002913722.1

5. Acyl-CoA:retinol O-acyltransferase
   Acyl coenzyme A + All-trans-Retinol <-> Retinyl Ester + CoA + H+  (cytoplasm)
   Genes: KPNIH2_RS26920 or WP_002913722.1 or WP_002913196.1

6. retinal:NAD+ oxidoreductase
   9-cis-Retinal + H2O + NAD+ <-> 9-cis-retinoate + 2 H+ + NADH  (cytoplasm)
   Genes: WP_004151587.1 or KPNIH2_RS16050

Subsystem: Vitamin A metabolism